One subsystem of B_ovatus (behzadk/ParaGEM), a genome-scale metabolic model of an organism or community that the file does not name: 5 reactions and 3 genes.
The model file names no subsystems; reactions are grouped by the subsystem or pathway that their identifiers have in BiGG, VMH, KEGG or MetaCyc, so a group may be only a fragment of its pathway.

1. DCMP deaminase, EC 3.5.4.12
   DCMP + H+ + H2O <=> DUMP + Ammonium  (cytosol)
   Genes: EDO09233_1

2. DCTP deaminase, EC 3.5.4.13
   CTP + H+ + H2O => Ammonium + UTP  (cytosol)

3. ITP:cytidine 5'-phosphotransferase, EC 2.7.1.48
   Cytidine + ITP => CMP + H+ + IDP  (cytosol)
   Genes: EDO13015_1

4. Pyruvate kinase(5), EC 2.7.1.40
   H+ + IDP + Phosphoenolpyruvate => ITP + Pyruvate  (cytosol)

5. Uridine kinase (ITP:Uridine), EC 2.7.1.48
   ITP + Uridine => H+ + IDP + UMP  (cytosol)
   Genes: EDO12807_1 or EDO13015_1

Subsystem: Pyrimidine metabolism